Lactobacillus mucosae LM1 (Tjmoutinho/Lactobacillus): Glycerophospholipid metabolism
Organism: Limosilactobacillus mucosae LM1
9 reactions and 7 genes.
The model file names no subsystems; reactions are grouped by the subsystem or pathway that their identifiers have in BiGG, VMH, KEGG or MetaCyc, so a group may be only a fragment of its pathway.

- H2O + Glycerophosphocholine -> H+ + Glycerol-3-phosphate + Choline in the cytosol. sn-Glycero-3-phosphocholine glycerophosphohydrolase (EC 3.1.4.2, 3.1.4.46), encoded by 1130798_._3_._peg_._1515.
- NADP + Glycerol-3-phosphate <-> NADPH + H+ + Glycerone-phosphate in the cytosol. sn-Glycerol-3-phosphate:NADP+ 2-oxidoreductase (EC 1.1.1.94), encoded by 1130798_._3_._peg_._1281 or 1130798_._3_._peg_._1281.
- NAD + Glycerol-3-phosphate <-> NADH + H+ + Glycerone-phosphate in the cytosol. sn-Glycerol-3-phosphate:NAD+ 2-oxidoreductase (EC 1.1.1.8, 1.1.1.94), encoded by 1130798_._3_._peg_._1281 or 1130798_._3_._peg_._1281.
- Glycerone-phosphate + Acyl-CoA <-> CoA + Acylglycerone phosphate in the cytosol. Acyl-CoA:glycerone-phosphate O-acyltransferase (EC 2.3.1.42), encoded by 1130798_._3_._peg_._1171 or 1130798_._3_._peg_._452.
- H2O + Glycerophosphoethanolamine <-> H+ + Glycerol-3-phosphate + Aminoethanol in the cytosol. sn-Glycero-3-phosphoethanolamine glycerophosphohydrolase (EC 3.1.4.2, 3.1.4.46), encoded by 1130798_._3_._peg_._1515.
- CTP + Glycerol-3-phosphate -> PPi + CDPglycerol in the cytosol. CTP:sn-glycerol-3-phosphate cytidylyltransferase (EC 2.7.7.39), no gene assigned.
- Aminoethanol <-> NH3 + Acetaldehyde in the cytosol. ethanolamine ammonia-lyase (acetaldehyde-forming) (EC 4.3.1.7), encoded by 1130798_._3_._peg_._234.
- ATP + Choline <-> ADP + H+ + Phosphocholine in the cytosol. ATP:choline phosphotransferase (EC 2.7.1.32), encoded by 1130798_._3_._peg_._105.
- CTP + Phosphoethanolamine <-> PPi + CDPethanolamine in the cytosol. CTP:ethanolamine-phosphate cytidylyltransferase (EC 2.7.7.14), encoded by 1130798_._3_._peg_._928.